A KEGG organism pathway
Organism: Trichoplax adhaerens (placozoan) (Eukaryotes > Animals > other Eumetazoa > Placozoans)
Genes are placed on KEGG's reference pathway by orthology. The organism may not use every step.

Reaction sequence 1:
Step 1: AMP => IMP. AMP + H2O <=> IMP + Ammonia (R00181, EC 3.5.4.6). Catalysed by AMP deaminase: TRIADDRAFT_51147.
Step 2: IMP => Inosine. IMP + H2O <=> Inosine + Orthophosphate (R01126, EC 3.1.3.5). Catalysed by 5'-nucleotidase: TRIADDRAFT_33290, TRIADDRAFT_64353; 5'-nucleotidase: TRIADDRAFT_31844, TRIADDRAFT_32243, TRIADDRAFT_57018.
Step 3: From the substrate of step 1: AMP => Adenosine. AMP + H2O <=> Adenosine + Orthophosphate (R00183, EC 3.1.3.5). Catalysed by 5'-nucleotidase: TRIADDRAFT_33290, TRIADDRAFT_64353; 5'-nucleotidase: TRIADDRAFT_31844, TRIADDRAFT_32243, TRIADDRAFT_57018.
Step 4: Adenosine => Inosine. Adenosine + H2O <=> Inosine + Ammonia (R01560, EC 3.5.4.4). Catalysed by adenosine deaminase: TRIADDRAFT_61081.
Step 5: Inosine <=> Hypoxanthine. Inosine + Orthophosphate <=> Hypoxanthine + alpha-D-Ribose 1-phosphate (R01863, EC 2.4.2.1). Catalysed by purine-nucleoside phosphorylase: TRIADDRAFT_51162, TRIADDRAFT_55524, TRIADDRAFT_55525.
Step 6: Hypoxanthine => Xanthine. Hypoxanthine + NAD+ + H2O <=> Xanthine + NADH + H+ (R01768, EC 1.17.1.4). Catalysed by xanthine dehydrogenase/oxidase: TRIADDRAFT_26553, TRIADDRAFT_26606, TRIADDRAFT_27111, TRIADDRAFT_57138. Alternatively: Hypoxanthine + Oxygen + H2O <=> Xanthine + Hydrogen peroxide (R01769, EC 1.17.3.2). Catalysed by xanthine dehydrogenase/oxidase: TRIADDRAFT_26553, TRIADDRAFT_26606, TRIADDRAFT_27111, TRIADDRAFT_57138.
Step 7: Xanthine => Urate. Xanthine + NAD+ + H2O <=> Urate + NADH + H+ (R02103, EC 1.17.1.4). Catalysed by xanthine dehydrogenase/oxidase: TRIADDRAFT_26553, TRIADDRAFT_26606, TRIADDRAFT_27111, TRIADDRAFT_57138. Alternatively: Xanthine + H2O + Oxygen <=> Urate + Hydrogen peroxide (R02107, EC 1.17.3.2). Catalysed by xanthine dehydrogenase/oxidase: TRIADDRAFT_26553, TRIADDRAFT_26606, TRIADDRAFT_27111, TRIADDRAFT_57138.

Reaction sequence 2:
Step 1: IMP => Xanthosine 5'-phosphate. IMP + NAD+ + H2O <=> Xanthosine 5'-phosphate + NADH + H+ (R01130, EC 1.1.1.205). Catalysed by IMP dehydrogenase: TRIADDRAFT_50297.
Step 2: Xanthosine 5'-phosphate => GMP. ATP + Xanthosine 5'-phosphate + Ammonia <=> AMP + Diphosphate + GMP (R01230, EC 6.3.5.2). Catalysed by GMP synthase (glutamine-hydrolysing): TRIADDRAFT_26341. Alternatively: ATP + Xanthosine 5'-phosphate + L-Glutamine + H2O <=> AMP + Diphosphate + GMP + L-Glutamate (R01231, EC 6.3.5.2). Catalysed by GMP synthase (glutamine-hydrolysing): TRIADDRAFT_26341.
Step 3: GMP <=> GDP. ATP + GMP <=> ADP + GDP (R00332, EC 2.7.4.8). Catalysed by guanylate kinase: TRIADDRAFT_50000.
Step 4: GDP <=> GTP. ATP + GDP <=> ADP + GTP (R00330, EC 2.7.4.6). Catalysed by nucleoside-diphosphate kinase: TRIADDRAFT_49508, TRIADDRAFT_51403, TRIADDRAFT_58087; adenylate/nucleoside-diphosphate kinase: TRIADDRAFT_30390.

Reaction sequence 3:
Step 1: UMP <=> UDP. ATP + UMP <=> ADP + UDP (R00158, EC 2.7.4.14). Catalysed by UMP-CMP kinase: TRIADDRAFT_24660.
Step 2: UDP <=> UTP. ATP + UDP <=> ADP + UTP (R00156, EC 2.7.4.6). Catalysed by nucleoside-diphosphate kinase: TRIADDRAFT_49508, TRIADDRAFT_51403, TRIADDRAFT_58087; adenylate/nucleoside-diphosphate kinase: TRIADDRAFT_30390.
Step 3: UTP => CTP. ATP + UTP + Ammonia <=> ADP + Orthophosphate + CTP (R00571, EC 6.3.4.2). Catalysed by CTP synthase: TRIADDRAFT_50347. Alternatively: ATP + UTP + L-Glutamine + H2O <=> ADP + Orthophosphate + CTP + L-Glutamate (R00573, EC 6.3.4.2). Catalysed by CTP synthase: TRIADDRAFT_50347.
Step 4: CTP <=> CDP. ATP + CDP <=> ADP + CTP (R00570, EC 2.7.4.6). Catalysed by nucleoside-diphosphate kinase: TRIADDRAFT_49508, TRIADDRAFT_51403, TRIADDRAFT_58087; adenylate/nucleoside-diphosphate kinase: TRIADDRAFT_30390.

Reaction sequence 4:
Step 1: IMP => N6-(1,2-Dicarboxyethyl)-AMP. GTP + IMP + L-Aspartate <=> GDP + Orthophosphate + N6-(1,2-Dicarboxyethyl)-AMP (R01135, EC 6.3.4.4). Catalysed by adenylosuccinate synthase: TRIADDRAFT_26635.
Step 2: N6-(1,2-Dicarboxyethyl)-AMP => AMP. N6-(1,2-Dicarboxyethyl)-AMP <=> Fumarate + AMP (R01083, EC 4.3.2.2). Catalysed by adenylosuccinate lyase: TRIADDRAFT_20946.
Step 3: AMP <=> ADP. ATP + AMP <=> 2 ADP (R00127, EC 2.7.4.3). Catalysed by adenylate kinase: TRIADDRAFT_18926, TRIADDRAFT_35113, TRIADDRAFT_50996, TRIADDRAFT_52831, TRIADDRAFT_53152; adenylate kinase: TRIADDRAFT_22704; adenylate/nucleoside-diphosphate kinase: TRIADDRAFT_30390.
Step 4: ADP <=> ATP. ATP + NDP <=> ADP + Nucleoside triphosphate (R00331, EC 2.7.4.6). Catalysed by nucleoside-diphosphate kinase: TRIADDRAFT_49508, TRIADDRAFT_51403, TRIADDRAFT_58087; adenylate/nucleoside-diphosphate kinase: TRIADDRAFT_30390.

Reaction sequence 5:
Step 1: GMP => Guanosine. GMP + H2O <=> Guanosine + Orthophosphate (R01227, EC 3.1.3.5). Catalysed by 5'-nucleotidase: TRIADDRAFT_33290, TRIADDRAFT_64353; 5'-nucleotidase: TRIADDRAFT_31844, TRIADDRAFT_32243, TRIADDRAFT_57018.
Step 2: Guanosine <=> Guanine. Guanosine + Orthophosphate <=> Guanine + alpha-D-Ribose 1-phosphate (R02147, EC 2.4.2.1). Catalysed by purine-nucleoside phosphorylase: TRIADDRAFT_51162, TRIADDRAFT_55524, TRIADDRAFT_55525.
Step 3: Guanine => Xanthine. Guanine + H2O <=> Xanthine + Ammonia (R01676, EC 3.5.4.3). Catalysed by guanine deaminase: TRIADDRAFT_53262.
Step 4: Xanthine => Urate. Reaction R02103 (TRIADDRAFT_26553, TRIADDRAFT_26606, TRIADDRAFT_27111, TRIADDRAFT_57138), as in step 7 of reaction sequence 1. Alternatively: Reaction R02107 (TRIADDRAFT_26553, TRIADDRAFT_26606, TRIADDRAFT_27111, TRIADDRAFT_57138), as in step 7 of reaction sequence 1.

Reaction sequence 6:
Step 1: ADP => dADP. dADP + Thioredoxin disulfide + H2O <=> Thioredoxin + ADP (R02017, EC 1.17.4.1). Catalysed by ribonucleoside-diphosphate reductase subunit M1: TRIADDRAFT_50804.
Step 2: dADP <=> dATP. ATP + dADP <=> ADP + dATP (R01137, EC 2.7.4.6). Catalysed by nucleoside-diphosphate kinase: TRIADDRAFT_49508, TRIADDRAFT_51403, TRIADDRAFT_58087; adenylate/nucleoside-diphosphate kinase: TRIADDRAFT_30390.
Step 3: New starting compound: GDP => dGDP. dGDP + Thioredoxin disulfide + H2O <=> GDP + Thioredoxin (R02019, EC 1.17.4.1). Catalysed by ribonucleoside-diphosphate reductase subunit M1: TRIADDRAFT_50804.
Step 4: dGDP <=> dGTP. ATP + dGDP <=> ADP + dGTP (R01857, EC 2.7.4.6). Catalysed by nucleoside-diphosphate kinase: TRIADDRAFT_49508, TRIADDRAFT_51403, TRIADDRAFT_58087; adenylate/nucleoside-diphosphate kinase: TRIADDRAFT_30390.
Step 5: New starting compound: CDP => dCDP. dCDP + Thioredoxin disulfide + H2O <=> Thioredoxin + CDP (R02024, EC 1.17.4.1). Catalysed by ribonucleoside-diphosphate reductase subunit M1: TRIADDRAFT_50804.
Step 6: dCDP <=> dCTP. ATP + dCDP <=> ADP + dCTP (R02326, EC 2.7.4.6). Catalysed by nucleoside-diphosphate kinase: TRIADDRAFT_49508, TRIADDRAFT_51403, TRIADDRAFT_58087; adenylate/nucleoside-diphosphate kinase: TRIADDRAFT_30390.
Step 7: New starting compound: UDP <=> dUDP. dUDP + Thioredoxin disulfide + H2O <=> Thioredoxin + UDP (R02018, EC 1.17.4.1). Catalysed by ribonucleoside-diphosphate reductase subunit M1: TRIADDRAFT_50804.
Step 8: dUDP <=> dUTP. ATP + dUDP <=> ADP + dUTP (R02331, EC 2.7.4.6). Catalysed by nucleoside-diphosphate kinase: TRIADDRAFT_49508, TRIADDRAFT_51403, TRIADDRAFT_58087; adenylate/nucleoside-diphosphate kinase: TRIADDRAFT_30390.

Reaction sequence 7 (genes listed for only part of it):
Step 1: UDP <=> dUDP. Reaction R02018 (TRIADDRAFT_50804), as in step 7 of reaction sequence 6.
Step 2: dUDP <=> dUTP. Reaction R02331 (TRIADDRAFT_49508, TRIADDRAFT_51403, TRIADDRAFT_58087, TRIADDRAFT_30390), as in step 8 of reaction sequence 6.
Step 3: dUTP => dUMP. dUTP + H2O <=> dUMP + Diphosphate (R02100, EC 3.6.1.23). Catalysed by dUTP diphosphatase: TRIADDRAFT_24211.
Step 4: dUMP => dTMP. Reaction R02101 or R06613. No gene is listed for this step.
Step 5: dTMP => dTDP. ATP + dTMP <=> ADP + dTDP (R02094, EC 2.7.4.9). Catalysed by dTMP kinase: TRIADDRAFT_32784.
Step 6: dTDP <=> dTTP. ATP + dTDP <=> ADP + dTTP (R02093, EC 2.7.4.6). Catalysed by nucleoside-diphosphate kinase: TRIADDRAFT_49508, TRIADDRAFT_51403, TRIADDRAFT_58087; adenylate/nucleoside-diphosphate kinase: TRIADDRAFT_30390.

Further reactions:
* Adenine <=> AMP. AMP + Diphosphate <=> Adenine + 5-Phospho-alpha-D-ribose 1-diphosphate (R00190, EC 2.4.2.7). Catalysed by adenine phosphoribosyltransferase: TRIADDRAFT_23778.
* GDP => GMP. GDP + H2O <=> GMP + Orthophosphate (R00328, EC 3.6.1.6). Catalysed by ectonucleoside triphosphate diphosphohydrolase 5/6: TRIADDRAFT_61888; soluble calcium-activated nucleotidase 1: TRIADDRAFT_21256; ectonucleoside triphosphate diphosphohydrolase 4: TRIADDRAFT_32564.
* GMP => IMP. IMP + Ammonia + NADP+ <=> GMP + NADPH + H+ (R01134, EC 1.7.1.7). Catalysed by GMP reductase: TRIADDRAFT_63276.
* dGMP => Deoxyguanosine. dGMP + H2O <=> Deoxyguanosine + Orthophosphate (R01968, EC 3.1.3.5, 3.1.3.89). Catalysed by 5'-nucleotidase: TRIADDRAFT_33290, TRIADDRAFT_64353; 5'-deoxynucleotidase: TRIADDRAFT_61133; 5'-nucleotidase: TRIADDRAFT_31844, TRIADDRAFT_32243, TRIADDRAFT_57018.
* Deoxyguanosine <=> Guanine. Deoxyguanosine + Orthophosphate <=> Guanine + 2-Deoxy-D-ribose 1-phosphate (R01969, EC 2.4.2.1). Catalysed by purine-nucleoside phosphorylase: TRIADDRAFT_51162, TRIADDRAFT_55524, TRIADDRAFT_55525.
* dGMP <=> dGDP. ATP + dGMP <=> ADP + dGDP (R02090, EC 2.7.4.8). Catalysed by guanylate kinase: TRIADDRAFT_50000.
* UMP => Uridine. UMP + H2O <=> Uridine + Orthophosphate (R00963, EC 3.1.3.5). Catalysed by 5'-nucleotidase: TRIADDRAFT_33290, TRIADDRAFT_64353; 5'-nucleotidase: TRIADDRAFT_31844, TRIADDRAFT_32243, TRIADDRAFT_57018.
* Uridine => UMP. ATP + Uridine <=> ADP + UMP (R00964, EC 2.7.1.48). Catalysed by uridine kinase: TRIADDRAFT_20888, TRIADDRAFT_50478.
* Uridine => UMP. GTP + Uridine <=> GDP + UMP (R00968, EC 2.7.1.48). Catalysed by uridine kinase: TRIADDRAFT_20888, TRIADDRAFT_50478.
* Uridine <=> Uracil. Uridine + Orthophosphate <=> Uracil + alpha-D-Ribose 1-phosphate (R01876, EC 2.4.2.3). Catalysed by uridine phosphorylase: TRIADDRAFT_31186.
* CMP => Cytidine. CMP + H2O <=> Cytidine + Orthophosphate (R00511, EC 3.1.3.5). Catalysed by 5'-nucleotidase: TRIADDRAFT_33290, TRIADDRAFT_64353; 5'-nucleotidase: TRIADDRAFT_31844, TRIADDRAFT_32243, TRIADDRAFT_57018.
* Cytidine => CMP. ATP + Cytidine <=> ADP + CMP (R00513, EC 2.7.1.48). Catalysed by uridine kinase: TRIADDRAFT_20888, TRIADDRAFT_50478.
* CMP <=> CDP. ATP + CMP <=> ADP + CDP (R00512, EC 2.7.4.14). Catalysed by UMP-CMP kinase: TRIADDRAFT_24660.
* Cytidine => CMP. GTP + Cytidine <=> GDP + CMP (R00517, EC 2.7.1.48). Catalysed by uridine kinase: TRIADDRAFT_20888, TRIADDRAFT_50478.
* Cytidine => Uridine. Cytidine + H2O <=> Uridine + Ammonia (R01878, EC 3.5.4.5). Catalysed by cytidine deaminase: TRIADDRAFT_27098.
* dCMP => dUMP. dCMP + H2O <=> dUMP + Ammonia (R01663, EC 3.5.4.12). Catalysed by dCMP deaminase: TRIADDRAFT_50803.
* dUMP => dUDP. ATP + dUMP <=> ADP + dUDP (R02098, EC 2.7.4.9). Catalysed by dTMP kinase: TRIADDRAFT_32784.
* dUMP => Deoxyuridine. dUMP + H2O <=> Deoxyuridine + Orthophosphate (R02102, EC 3.1.3.5, 3.1.3.89). Catalysed by 5'-nucleotidase: TRIADDRAFT_33290, TRIADDRAFT_64353; 5'-deoxynucleotidase: TRIADDRAFT_61133; 5'-nucleotidase: TRIADDRAFT_31844, TRIADDRAFT_32243, TRIADDRAFT_57018.
* Deoxyuridine => dUMP. ATP + Deoxyuridine <=> ADP + dUMP (R02099, EC 2.7.1.21). Catalysed by thymidine kinase: TRIADDRAFT_23783, TRIADDRAFT_31584, TRIADDRAFT_53594.
* dCMP => Deoxycytidine. dCMP + H2O <=> Deoxycytidine + Orthophosphate (R01664, EC 3.1.3.5, 3.1.3.89). Catalysed by 5'-nucleotidase: TRIADDRAFT_33290, TRIADDRAFT_64353; 5'-deoxynucleotidase: TRIADDRAFT_61133; 5'-nucleotidase: TRIADDRAFT_31844, TRIADDRAFT_32243, TRIADDRAFT_57018.
* Deoxycytidine => dCMP. ATP + Deoxycytidine <=> ADP + dCMP (R01666, EC 2.7.1.74). Catalysed by deoxyadenosine/deoxycytidine kinase: TRIADDRAFT_63579.
* dCMP <=> dCDP. ATP + dCMP <=> ADP + dCDP (R01665, EC 2.7.4.14). Catalysed by UMP-CMP kinase: TRIADDRAFT_24660.
* Deoxycytidine => Deoxyuridine. Deoxycytidine + H2O <=> Deoxyuridine + Ammonia (R02485, EC 3.5.4.5). Catalysed by cytidine deaminase: TRIADDRAFT_27098.
* dTMP => Thymidine. dTMP + H2O <=> Thymidine + Orthophosphate (R01569, EC 3.1.3.5, 3.1.3.89). Catalysed by 5'-nucleotidase: TRIADDRAFT_33290, TRIADDRAFT_64353; 5'-deoxynucleotidase: TRIADDRAFT_61133; 5'-nucleotidase: TRIADDRAFT_31844, TRIADDRAFT_32243, TRIADDRAFT_57018.
* Thymidine => dTMP. ATP + Thymidine <=> ADP + dTMP (R01567, EC 2.7.1.21). Catalysed by thymidine kinase: TRIADDRAFT_23783, TRIADDRAFT_31584, TRIADDRAFT_53594.
* dTTP => dTMP. dTTP + H2O <=> dTMP + Diphosphate (R11323, EC 3.6.1.9). Catalysed by ectonucleotide pyrophosphatase/phosphodiesterase family member 1/3: TRIADDRAFT_58865, TRIADDRAFT_58867, TRIADDRAFT_58868, TRIADDRAFT_64138.
* Adenosine <=> AMP. ATP + Adenosine <=> ADP + AMP (R00185, EC 2.7.1.20). Catalysed by adenosine kinase: TRIADDRAFT_50549.
* Adenosine <=> Adenine. Adenosine + Orthophosphate <=> Adenine + alpha-D-Ribose 1-phosphate (R01561, EC 2.4.2.1). Catalysed by purine-nucleoside phosphorylase: TRIADDRAFT_51162, TRIADDRAFT_55524, TRIADDRAFT_55525.
* Xanthosine 5'-phosphate => Xanthosine. Xanthosine 5'-phosphate + H2O <=> Xanthosine + Orthophosphate (R02719, EC 3.1.3.5). Catalysed by 5'-nucleotidase: TRIADDRAFT_33290, TRIADDRAFT_64353; 5'-nucleotidase: TRIADDRAFT_31844, TRIADDRAFT_32243, TRIADDRAFT_57018.
* Xanthosine <=> Xanthine. Xanthosine + Orthophosphate <=> Xanthine + alpha-D-Ribose 1-phosphate (R02297, EC 2.4.2.1). Catalysed by purine-nucleoside phosphorylase: TRIADDRAFT_51162, TRIADDRAFT_55524, TRIADDRAFT_55525.
* ATP => AMP. ATP + H2O <=> AMP + Diphosphate (R00087, EC 3.6.1.9). Catalysed by ectonucleotide pyrophosphatase/phosphodiesterase family member 1/3: TRIADDRAFT_58865, TRIADDRAFT_58867, TRIADDRAFT_58868, TRIADDRAFT_64138.
* GTP => GMP. GTP + H2O <=> GMP + Diphosphate (R00426, EC 3.6.1.9). Catalysed by ectonucleotide pyrophosphatase/phosphodiesterase family member 1/3: TRIADDRAFT_58865, TRIADDRAFT_58867, TRIADDRAFT_58868, TRIADDRAFT_64138.
* UTP => UMP. UTP + H2O <=> UMP + Diphosphate (R00662, EC 3.6.1.9). Catalysed by ectonucleotide pyrophosphatase/phosphodiesterase family member 1/3: TRIADDRAFT_58865, TRIADDRAFT_58867, TRIADDRAFT_58868, TRIADDRAFT_64138.
* CTP => CMP. CTP + H2O <=> CMP + Diphosphate (R00515, EC 3.6.1.9). Catalysed by ectonucleotide pyrophosphatase/phosphodiesterase family member 1/3: TRIADDRAFT_58865, TRIADDRAFT_58867, TRIADDRAFT_58868, TRIADDRAFT_64138.
* XTP => Xanthosine 5'-phosphate. XTP + H2O <=> Xanthosine 5'-phosphate + Diphosphate (R02720, EC 3.6.1.66). Catalysed by XTP/dITP diphosphohydrolase: TRIADDRAFT_21568.
* dIDP <=> dITP. ATP + dIDP <=> ADP + dITP (R03530, EC 2.7.4.6). Catalysed by nucleoside-diphosphate kinase: TRIADDRAFT_49508, TRIADDRAFT_51403, TRIADDRAFT_58087; adenylate/nucleoside-diphosphate kinase: TRIADDRAFT_30390.
* dITP => 2'-Deoxyinosine 5'-phosphate. dITP + H2O <=> 2'-Deoxyinosine 5'-phosphate + Diphosphate (R03531, EC 3.6.1.66). Catalysed by XTP/dITP diphosphohydrolase: TRIADDRAFT_21568.
* 2'-Deoxyinosine 5'-phosphate => Deoxyinosine. 2'-Deoxyinosine 5'-phosphate + H2O <=> Deoxyinosine + Orthophosphate (R12958, EC 3.1.3.5, 3.1.3.89). Catalysed by 5'-nucleotidase: TRIADDRAFT_33290, TRIADDRAFT_64353; 5'-deoxynucleotidase: TRIADDRAFT_61133; 5'-nucleotidase: TRIADDRAFT_31844, TRIADDRAFT_32243, TRIADDRAFT_57018.
* Deoxyinosine <=> Hypoxanthine. Deoxyinosine + Orthophosphate <=> Hypoxanthine + 2-Deoxy-D-ribose 1-phosphate (R02748, EC 2.4.2.1). Catalysed by purine-nucleoside phosphorylase: TRIADDRAFT_51162, TRIADDRAFT_55524, TRIADDRAFT_55525.
* IDP <=> ITP. ATP + IDP <=> ADP + ITP (R00722, EC 2.7.4.6). Catalysed by nucleoside-diphosphate kinase: TRIADDRAFT_49508, TRIADDRAFT_51403, TRIADDRAFT_58087; adenylate/nucleoside-diphosphate kinase: TRIADDRAFT_30390.
* IDP => IMP. IDP + H2O <=> IMP + Orthophosphate (R00961, EC 3.6.1.6). Catalysed by ectonucleoside triphosphate diphosphohydrolase 5/6: TRIADDRAFT_61888; soluble calcium-activated nucleotidase 1: TRIADDRAFT_21256; ectonucleoside triphosphate diphosphohydrolase 4: TRIADDRAFT_32564.
* dAMP <=> dADP. ATP + dAMP <=> ADP + dADP (R01547, EC 2.7.4.3). Catalysed by adenylate kinase: TRIADDRAFT_18926, TRIADDRAFT_35113, TRIADDRAFT_50996, TRIADDRAFT_52831, TRIADDRAFT_53152; adenylate kinase: TRIADDRAFT_22704; adenylate/nucleoside-diphosphate kinase: TRIADDRAFT_30390.
* dAMP => Deoxyadenosine. dAMP + H2O <=> Deoxyadenosine + Orthophosphate (R02088, EC 3.1.3.5, 3.1.3.89). Catalysed by 5'-nucleotidase: TRIADDRAFT_33290, TRIADDRAFT_64353; 5'-deoxynucleotidase: TRIADDRAFT_61133; 5'-nucleotidase: TRIADDRAFT_31844, TRIADDRAFT_32243, TRIADDRAFT_57018.
* Deoxyadenosine => dAMP. ATP + Deoxyadenosine <=> ADP + dAMP (R02089, EC 2.7.1.76). Catalysed by deoxyadenosine/deoxycytidine kinase: TRIADDRAFT_63579.
* Deoxyadenosine => Deoxyinosine. Deoxyadenosine + H2O <=> Deoxyinosine + Ammonia (R02556, EC 3.5.4.4). Catalysed by adenosine deaminase: TRIADDRAFT_61081.
* Deoxyadenosine <=> Adenine. Deoxyadenosine + Orthophosphate <=> Adenine + 2-Deoxy-D-ribose 1-phosphate (R02557, EC 2.4.2.1). Catalysed by purine-nucleoside phosphorylase: TRIADDRAFT_51162, TRIADDRAFT_55524, TRIADDRAFT_55525.

The pathway described above: Nucleotide metabolism - Trichoplax adhaerens (placozoan)
KEGG pathway tad01232
Class: Pathway map

Modules complete in this genome:
* Adenine ribonucleotide biosynthesis, IMP => ADP,ATP (M00049)
* Guanine ribonucleotide biosynthesis, IMP => GDP,GTP (M00050)
* Pyrimidine ribonucleotide biosynthesis, UMP => UDP/UTP,CDP/CTP (M00052)
* Guanine ribonucleotide degradation, GMP => Urate (M00959)
* Adenine ribonucleotide degradation, AMP => Urate (M00958)
